Cardiolipin Biosynthesis CL(22:5(4Z,7Z,10Z,13Z,16Z)/18:0/22:5(7Z,10Z,13Z,16Z,19Z)/22:5(4Z,7Z,10Z,13Z,16Z)) (SMP0029884, PW030761)

Organism: Homo sapiens
Category: Metabolite Pathway / Metabolic

Summary:
Cardiolipin (CL) is an important component of the inner mitochondrial membrane where it constitutes about 20% of the total lipid composition. It is essential for the optimal function of numerous enzymes that are involved in mitochondrial energy metabolism. (Wikipedia) Cardiolipin biosynthesis occurs mainly in the mitochondria, but there also exists an alternative synthesis route for CDP-diacylglycerol that takes place in the endoplasmic reticulum. This second route may supplement this pathway. All membrane-localized enzymes are coloured dark green in the image. First, dihydroxyacetone phosphate (or glycerone phosphate) from glycolysis is used by the cytosolic enzyme glycerol-3-phosphate dehydrogenase [NAD(+)] to synthesize sn-glycerol 3-phosphate. Second, the mitochondrial outer membrane enzyme glycerol-3-phosphate acyltransferase esterifies an acyl-group to the sn-1 position of sn-glycerol 3-phosphate to form 1-acyl-sn-glycerol 3-phosphate (lysophosphatidic acid or LPA). Third, the enzyme 1-acyl-sn-glycerol-3-phosphate acyltransferase converts LPA into phosphatidic acid (PA or 1,2-diacyl-sn-glycerol 3-phosphate) by esterifying an acyl-group to the sn-2 position of the glycerol backbone. PA is then transferred to the inner mitochondrial membrane to continue cardiolipin synthesis. Fourth, magnesium-dependent phosphatidate cytidylyltransferase catalyzes the conversion of PA into CDP-diacylglycerol. Fifth, CDP-diacylglycerol--glycerol-3-phosphate 3-phosphatidyltransferase synthesizes phosphatidylglycerophosphate (PGP). Sixth, phosphatidylglycerophosphatase and protein-tyrosine phosphatase dephosphorylates PGP to form phosphatidylglycerol (PG). Last, cardiolipin synthase catalyzes the synthesis of cardiolipin by transferring a phosphatidyl group from a second CDP-diacylglycerol to PG. It requires a divalent metal cation cofactor.

Proteins:
Phosphatidate cytidylyltransferase 2 (CDS2, O95674); Cardiolipin synthase (CRLS1, Q9UJA2); CDP-diacylglycerol--glycerol-3-phosphate 3-phosphatidyltransferase, mitochondrial (PGS1, Q32NB8); Glycerol-3-phosphate acyltransferase 1, mitochondrial (GPAM, Q9HCL2); Glycerol-3-phosphate dehydrogenase [NAD(+)], cytoplasmic (GPD1, P21695); Phosphatidylglycerophosphatase and protein-tyrosine phosphatase 1 (PTPMT1, Q8WUK0); 1-acyl-sn-glycerol-3-phosphate acyltransferase epsilon (AGPAT5, Q9NUQ2)

Metabolites:
CDP-DG(22:5(4Z,7Z,10Z,13Z,16Z)/18:0); CDP-DG(22:5(7Z,10Z,13Z,16Z,19Z)/22:5(4Z,7Z,10Z,13Z,16Z)); CL(22:5(4Z,7Z,10Z,13Z,16Z)/18:0/22:5(7Z,10Z,13Z,16Z,19Z)/22:5(4Z,7Z,10Z,13Z,16Z)); Coenzyme A; Cytidine monophosphate; Cytidine triphosphate; Dihydroxyacetone phosphate; Glycerol 3-phosphate; Hydrogen Ion; LPA(22:5(4Z,7Z,10Z,13Z,16Z)/0:0); NAD; NADH; Osbondoyl-CoA; PA(22:5(4Z,7Z,10Z,13Z,16Z)/18:0); PG(22:5(4Z,7Z,10Z,13Z,16Z)/18:0); PGP(22:5(4Z,7Z,10Z,13Z,16Z)/18:0); Phosphate; Pyrophosphate; Stearoyl-CoA; Water

Reactions and transport:
1. NADH + Dihydroxyacetone phosphate + Hydrogen Ion => NAD + Glycerol 3-phosphate; catalyst: Glycerol-3-phosphate dehydrogenase [NAD(+)], cytoplasmic (GPD1)
2. Osbondoyl-CoA + Glycerol 3-phosphate => Coenzyme A + LPA(22:5(4Z,7Z,10Z,13Z,16Z)/0:0); catalyst: Glycerol-3-phosphate acyltransferase 1, mitochondrial (GPAM)
3. Stearoyl-CoA + LPA(22:5(4Z,7Z,10Z,13Z,16Z)/0:0) => Coenzyme A + PA(22:5(4Z,7Z,10Z,13Z,16Z)/18:0); catalyst: 1-acyl-sn-glycerol-3-phosphate acyltransferase epsilon (AGPAT5)
4. Cytidine triphosphate + PA(22:5(4Z,7Z,10Z,13Z,16Z)/18:0) => CDP-DG(22:5(4Z,7Z,10Z,13Z,16Z)/18:0) + Pyrophosphate; catalyst: Phosphatidate cytidylyltransferase 2 (CDS2); EC 2.7.7.41
5. CDP-DG(22:5(4Z,7Z,10Z,13Z,16Z)/18:0) + Glycerol 3-phosphate => Cytidine monophosphate + PGP(22:5(4Z,7Z,10Z,13Z,16Z)/18:0); catalyst: CDP-diacylglycerol--glycerol-3-phosphate 3-phosphatidyltransferase, mitochondrial (PGS1); EC 2.7.8.5
6. PGP(22:5(4Z,7Z,10Z,13Z,16Z)/18:0) + Water => PG(22:5(4Z,7Z,10Z,13Z,16Z)/18:0) + Phosphate; catalyst: Phosphatidylglycerophosphatase and protein-tyrosine phosphatase 1 (PTPMT1)
7. PG(22:5(4Z,7Z,10Z,13Z,16Z)/18:0) + CDP-DG(22:5(7Z,10Z,13Z,16Z,19Z)/22:5(4Z,7Z,10Z,13Z,16Z)) => Cytidine monophosphate + CL(22:5(4Z,7Z,10Z,13Z,16Z)/18:0/22:5(7Z,10Z,13Z,16Z,19Z)/22:5(4Z,7Z,10Z,13Z,16Z)); catalyst: Cardiolipin synthase (CRLS1)

Linked pathways:
Glycolysis via Dihydroxyacetone phosphate

References:
PMID 16678169, PMID 21173190, PMID 22409430, PMID 18238778, PMID 16460752, PMID 24549054, PMID 7772607, PMID 14702039, PMID 17974005